Glyoxylate and dicarboxylate metabolism in Vibrio alginolyticus NBRC 15630 = ATCC 17749
Subsystem of KBase model GCF_000354175.2, a genome-scale metabolic model of Vibrio alginolyticus NBRC 15630 = ATCC 17749. It holds 14 reactions and 17 genes.
The model file names no subsystems; reactions are grouped by the subsystem or pathway that their identifiers have in BiGG, VMH, KEGG or MetaCyc, so a group may be only a fragment of its pathway.

1. (R)-Glycerate:NAD+ oxidoreductase (rxn01280_c0), EC 1.1.1.60
   NAD + Glycerate <-> NADH + H+ + Tartronate semialdehyde  (cytosol)
   Genes: N646_RS15585

2. hydroxypyruvate aldose-ketose-isomerase (rxn01015_c0), EC 5.3.1.22
   Hydroxypyruvate <-> Tartronate semialdehyde  (cytosol)
   Genes: N646_RS23210

3. (R)-Glycerate:NADP+ oxidoreductase (rxn01281_c0), EC 1.1.1.60
   NADP + Glycerate <-> NADPH + H+ + Tartronate semialdehyde  (cytosol)
   Genes: N646_RS15585

4. isocitrate glyoxylate-lyase (succinate-forming) (rxn00336_c0), EC 4.1.3.1
   Isocitrate <-> Succinate + Glyoxalate  (cytosol)
   Genes: N646_RS13630

5. Glycolate:NADP+ oxidoreductase (rxn00324_c0), EC 1.1.1.26, 1.1.1.79
   NADP + Glycolate <-> NADPH + Glyoxalate + H+  (cytosol)
   Genes: N646_RS08685

6. Glycolate:NAD+ oxidoreductase (rxn00512_c0), EC 1.1.1.26, 1.1.1.29, 1.1.99.14
   NAD + Glycolate <-> NADH + Glyoxalate + H+  (cytosol)
   Genes: N646_RS08685

7. aldehyde dehydrogenase (glyoxylate, NAD) (rxn05734_c0)
   H2O + NAD + Glyoxalate <-> NADH + 2 H+ + Oxalate  (cytosol)
   Genes: N646_RS20545 and N646_RS03700 and N646_RS15640

8. 4-hydroxy-2-oxoglutarate glyoxylate-lyase (pyruvate-forming) (rxn00328_c0), EC 4.1.3.16, 4.1.3.42
   4-Hydroxy-2-oxoglutarate <-> Pyruvate + Glyoxalate  (cytosol)
   Genes: N646_RS21975 and N646_RS11195

9. (R)-3-Hydroxybutanoyl-CoA:NADP+ oxidoreductase (rxn01453_c0), EC 1.1.1.36
   NADP + (R)-3-Hydroxybutanoyl-CoA <-> NADPH + H+ + Acetoacetyl-CoA  (cytosol)
   Genes: N646_RS19350

10. hydrogen-peroxide:hydrogen-peroxide oxidoreductase (rxn00006_c0), EC 1.11.1.21, 1.11.1.6
   2 H2O2 -> 2 H2O + O2  (cytosol)
   Genes: N646_RS20560 and N646_RS15580

11. 10-Formyltetrahydrofolate amidohydrolase (rxn00691_c0), EC 3.5.1.10
   H2O + 10-Formyltetrahydrofolate -> Formate + H+ + Tetrahydrofolate  (cytosol)
   Genes: N646_RS15005

12. Formate:NAD+ oxidoreductase (rxn00371_c0), EC 1.17.1.9, 1.2.1.2
   NAD + Formate -> NADH + CO2  (cytosol)
   Genes: N646_RS21390 or (N646_RS02720 and N646_RS21400)

13. 2-Phosphoglycolate phosphohydrolase (rxn00980_c0), EC 3.1.3.18
   H2O + 2-Phosphoglycolate -> Phosphate + Glycolate  (cytosol)
   Genes: N646_RS09340

14. glycolaldehyde:NAD+ oxidoreductase (rxn00979_c0), EC 1.2.1.21
   H2O + NAD + Glycolaldehyde -> NADH + 2 H+ + Glycolate  (cytosol)

Genes: N646_RS15585, N646_RS13630, N646_RS08685, N646_RS23210, N646_RS19350, N646_RS20545, N646_RS03700, N646_RS15640, N646_RS20560, N646_RS15580, N646_RS21975, N646_RS11195, N646_RS15005, N646_RS21390, N646_RS02720, N646_RS21400, N646_RS09340